One subsystem of AGORA 1.03 Dietzia cinnamea P4, a genome-scale metabolic model of Dietzia cinnamea P4: 3 reactions and 3 genes.

1. galactarate dehydratase, EC 4.2.1.42
   D-Galactarate => 5-Dehydro-4-deoxy-D-glucarate + H2O  (cytosol)
   Genes: g.28335.CDS.1843 or g.28335.CDS.1684

2. L-gulono-1,4-lactone oxidase (EC 1.1.3.8)
   L-ascorbate + H+ <=> L-xylo-Hexulonolactone  (cytosol)
   Genes: g.28335.CDS.2819

3. L-gulono-1,4-lactone oxidase (EC 1.1.3.8)
   L-gulono-1,4-lactone + O2 => Hydrogen peroxide + L-xylo-Hexulonolactone  (cytosol)
   Genes: g.28335.CDS.2819

Subsystem: Ascorbate and aldarate metabolism